Phenylalanine metabolism in Escherichia coli 3 2303
Subsystem of AGORA2 Escherichia coli 3 2303, a genome-scale metabolic model of Escherichia coli 3 2303, version 2.01. It holds 34 reactions and 40 genes.

1. 3-hydroxycinnamate hydroxylase (3HCINNMH), EC 1.14.13.-
   3-hydroxycinnamic acid + H+ + NADH + O2 → 2,3-dihydroxicinnamic acid + H2O + NAD+  (cytosol)
   Genes: EC32303_RS02450

2. 2,3-dihydroxycinnamate 1,2-dioxygenase (DHCINDO), EC 1.13.11.16
   2,3-dihydroxicinnamic acid + O2 → H+ + 2-hydroxy-6-ketononatrienedioate  (cytosol)
   Genes: EC32303_RS02455

3. 2-hydroxy-6-ketononotrienedioate hydrolase (HKNTDH), EC 3.7.1.14
   H2O + 2-hydroxy-6-ketononatrienedioate → Fumarate + H+ + 2-Oxopent-4-enoate  (cytosol)
   Genes: EC32303_RS02460

4. 2-oxopent-4-enoate hydratase (OP4ENH), EC 4.2.1.80
   H2O + 2-Oxopent-4-enoate → 4-Hydroxy-2-oxopentanoate  (cytosol)
   Genes: EC32303_RS02465 or WP_000160710.1

5. 4-hydroxy-2-oxopentanoate aldolase (HOPNTAL), EC 4.1.3.39
   4-Hydroxy-2-oxopentanoate → Acetaldehyde + Pyruvate  (cytosol)
   Genes: (EC32303_RS02475 or WP_001013499.1) or (WP_001013499.1 or EC32303_RS02475)

6. 3-(3-hydroxy-phenyl)propionate hydroxylase (3HPPPNH), EC 1.14.13.-
   3-(3-hydroxy-phenyl)propionate + H+ + NADH + O2 → 3-(2,3-Dihydroxyphenyl)propanoate + H2O + NAD+  (cytosol)
   Genes: EC32303_RS02450

7. 2,3-dihydroxypheylpropionate 1,2-dioxygenase (HPPPNDO), EC 1.13.11.16
   3-(2,3-Dihydroxyphenyl)propanoate + O2 → H+ + 2-Hydroxy-6-oxonona-2,4-diene-1,9-dioate  (cytosol)
   Genes: EC32303_RS02455

8. 2-hydroxy-6-ketonona-2,4-dienedioic acid hydrolase (HKNDDH), EC 3.7.1.-
   H2O + 2-Hydroxy-6-oxonona-2,4-diene-1,9-dioate → H+ + 2-Oxopent-4-enoate + Succinate  (cytosol)
   Genes: EC32303_RS02460

9. Cinnamate dioxygenase (CINNDO), EC 1.14.12.19, 1.14.12.-
   trans-Cinnamate + H+ + NADH + O2 → cis-3-(3-carboxyethenyl)-3,5-cyclohexadiene-1,2-diol + NAD+  (cytosol)
   Genes: EC32303_RS08425 or EC32303_RS08430

10. 2,3-dihydroxycinnamate dehydrogenase (DHCIND), EC 1.3.1.87
   cis-3-(3-carboxyethenyl)-3,5-cyclohexadiene-1,2-diol + NAD+ → 2,3-dihydroxicinnamic acid + H+ + NADH  (cytosol)
   Genes: EC32303_RS08440

11. 3-deoxy-D-arabino-heptulosonate 7-phosphate synthetase (DDPA), EC 4.1.2.15
   D-Erythrose 4-phosphate + H2O + Phosphoenolpyruvate → 2-Dehydro-3-deoxy-D-arabino-heptonate 7-phosphate + phosphate  (cytosol)
   Genes: unknown genes and (EC32303_RS08735 or EC32303_RS22005 or EC32303_RS14225)

12. 3-dehydroquinate synthase (DHQS), EC 4.2.3.4
   2-Dehydro-3-deoxy-D-arabino-heptonate 7-phosphate → 3-Dehydroquinate + phosphate  (cytosol)
   Genes: EC32303_RS18305 or WP_000439848.1

13. 3-dehydroquinate dehydratase, irreversible (DHQTi), EC 4.2.1.10
   3-Dehydroquinate → 3-Dehydroshikimate + H2O  (cytosol)
   Genes: EC32303_RS14165

14. shikimate dehydrogenase (SHK3Dr), EC 1.1.1.25
   3-Dehydroshikimate + H+ + NADPH ⇌ NADP+ + Shikimate  (cytosol)
   Genes: EC32303_RS17775 or EC32303_RS14160 or WP_000451243.1 or WP_000383469.1

15. shikimate:NAD+ 3-oxidoreductase (SHK3OR)
   NAD+ + Shikimate ⇌ 3-Dehydroshikimate + H+ + NADH  (cytosol)
   Genes: WP_000383469.1

16. shikimate kinase (SHKK), EC 2.7.1.71
   ATP + Shikimate → ADP + H+ + Shikimate 5-phosphate  (cytosol)
   Genes: 869691.4.484_3.peg or 869691.4.959_1.peg

17. 3-phosphoshikimate 1-carboxyvinyltransferase (PSCVT), EC 2.5.1.19
   Phosphoenolpyruvate + Shikimate 5-phosphate ⇌ 5-O-(1-Carboxyvinyl)-3-phosphoshikimate + phosphate  (cytosol)
   Genes: 869691.4.1361_6.peg

18. chorismate synthase (CHORS), EC 4.2.3.5
   5-O-(1-Carboxyvinyl)-3-phosphoshikimate → chorismate + phosphate  (cytosol)
   Genes: 869691.4.2526.peg

19. chorismate mutase (CHORM), EC 5.4.99.5
   chorismate → Prephenate  (cytosol)
   Genes: 869691.4.3023_10_23.peg or 869691.4.3024_10_13.peg or 869691.4.407_10.peg

20. L-arogenate aminotransferase (LAGAT)
   L-Arogenate + 2-Oxoglutarate ⇌ L-glutamate + Prephenate  (cytosol)
   Genes: EC32303_RS00885 or WP_001301395.1

21. Phenylalanine Transaminase (PHETA1), EC 2.6.1.1, 2.6.1.42, 2.6.1.5, 2.6.1.57, 2.6.1.58, 2.6.1.9
   2-Oxoglutarate + L-phenylalanine ⇌ L-glutamate + keto-phenylpyruvate  (cytosol)
   Genes: 869691.4.1340_21.peg or 869691.4.3729_21.peg or 869691.4.4705_16.peg or 869691.4.679_20.peg

22. Phenylpyruvate:Oxygen Oxidoreductase (Hydroxylating, Decarboxylating) (PPOR), EC 1.13.11.27
   O2 + keto-phenylpyruvate → 2-Hydroxyphenylacetate + CO2  (cytosol)
   Genes: EC32303_RS04940 or EC32303_RS04940

23. L-arogenate:2-oxoglutarate aminotransferase (LARGNAT), EC 2.6.1.57
   L-Arogenate + Oxaloacetate ⇌ L-aspartate + Prephenate  (cytosol)
   Genes: 869691.4.1340_21.peg or 869691.4.3729_21.peg or 869691.4.4705_16.peg or 869691.4.679_20.peg

24. prephenate dehydratase (PPNDH), EC 4.2.1.51
   H+ + Prephenate → CO2 + H2O + keto-phenylpyruvate  (cytosol)
   Genes: 869691.4.3024_10_13.peg

25. L-quinate:NADP+ 3-oxidoreductase (QUI3OR)
   NADP+ + Quinate ⇌ 3-Dehydroquinate + H+ + NADPH  (cytosol)
   Genes: WP_000383469.1

26. Quinate:NAD+ 5-oxidoreductase (QUI5OR)
   NAD+ + Quinate ⇌ 3-Dehydroquinate + H+ + NADH  (cytosol)
   Genes: WP_000383469.1

27. Melilotate 3-monooxygenase (MELTOX), EC 1.14.13.4
   H+ + Melilotate + NADH + O2 → 3-(2,3-Dihydroxyphenyl)propanoate + H2O + NAD+  (cytosol)
   Genes: EC32303_RS02450

28. L-Phenylalanine Carboxy-Lyase (PHYCBOXL), EC 4.1.1.28, 4.1.1.53
   H+ + L-phenylalanine → CO2 + 2-phenylethanamine  (cytosol)
   Genes: WP_001005586.1 or EC32303_RS12295

29. Phenylpropanoate Dioxygenase (PPPNDO), EC 1.14.12.19
   H+ + NADH + O2 + Phenylpropanoate → cis-3-(3-carboxyethyl)-3,5-cyclohexadiene-1,2-diol + NAD+  (cytosol)
   Genes: EC32303_RS08425 or EC32303_RS08430 or (EC32303_RS08445 and EC32303_RS08435)

30. 2,3-dihydroxyphenylpropionate dehydrogenase (DHPPD), EC 1.3.1.87
   cis-3-(3-carboxyethyl)-3,5-cyclohexadiene-1,2-diol + NAD+ → 3-(2,3-Dihydroxyphenyl)propanoate + H+ + NADH  (cytosol)
   Genes: EC32303_RS08440

31. Phenylacetaldehyde:NAD+ Oxidoreductase Phenylalanine Metabolism Styrene Degradation (r0545), EC 1.2.1.5
   H2O + NAD+ + phenylacetaldehyde → 2 H+ + NADH + phenylacetate  (cytosol)
   Genes: EC32303_RS07440

32. Phenylacetate Coenzyme A Ligase (PACCOAL), EC 6.2.1.30
   ATP + CoA + phenylacetate → AMP + phenylacetyl-CoA(4-) + Diphosphate  (cytosol)
   Genes: EC32303_RS07505

33. predicted multicomponent oxygenase/reductase subunit for phenylacetic acid degradation (PHACOAO), EC 1.14.13.149
   H2O + O2 + phenylacetyl-CoA(4-) → cis-dihydrodiol derivative of phenylacetyl-CoA  (cytosol)

34. Beta-ketoadipyl-CoA thiolase (KACOAT2), EC 2.3.1.16
   CoA + cis-dihydrodiol derivative of phenylacetyl-CoA + H2O → Acetyl-CoA + 3-hydroxyadipyl-CoA  (cytosol)